Galactose metabolism in Yarrowia lipolytica CLIB122
Subsystem of blankName (bioengtaltech/eciYali5-GEM), a genome-scale metabolic model of Yarrowia lipolytica CLIB122. It holds 9 reactions and 5 genes.

- H2O [extracellular] + sucrose [extracellular] + 0.00505507 prot_Q6C4H7 [cytoplasm] -> D-glucose [extracellular] + D-fructose [extracellular]. sucrose hydrolyzing enxyme, encoded by YALI0E26719g.
- ATP + D-galactose + 0.311514 prot_Q6CC28 -> H+_p+1 + ADP + alpha-D-galactose 1-phosphate in the cytoplasm. galactokinase, encoded by YALI0C13090g.
- H+_p+1 + UTP + D-glucose 1-phosphate + 0.165433 prot_Q6CI26 -> UDP-D-glucose + diphosphate in the cytoplasm. UTP-glucose-1-phosphate uridylyltransferase, encoded by YALI0A02310g.
- UDP-D-glucose + 1.82136 prot_Q6C4H2 -> UDP-D-galactose in the cytoplasm. UDPglucose 4-epimerase, encoded by YALI0E26829g.
- UDP-D-galactose + 1.82136 prot_Q6C4H2 -> UDP-D-glucose in the cytoplasm. UDPglucose 4-epimerase (reversible), encoded by YALI0E26829g.
- UDP-D-glucose + alpha-D-galactose 1-phosphate + 0.0115293 prot_Q6C0K3 -> UDP-D-galactose + D-glucose 1-phosphate in the cytoplasm. UDPglucose--hexose-1-phosphate uridylyltransferase, encoded by YALI0F23947g.
- UDP-D-galactose + D-glucose 1-phosphate + 0.327519 prot_Q6C0K3 -> UDP-D-glucose + alpha-D-galactose 1-phosphate in the cytoplasm. UDPglucose--hexose-1-phosphate uridylyltransferase (reversible), encoded by YALI0F23947g.
- UDP-D-glucose + diphosphate + 2.43434 prot_Q6CI26 -> H+_p+1 + UTP + D-glucose 1-phosphate in the cytoplasm. UTP-glucose-1-phosphate uridylyltransferase (reversible), encoded by YALI0A02310g.
- H+_p+1 + UTP + alpha-D-galactose 1-phosphate + 0.0115293 prot_Q6C0K3 -> diphosphate + UDP-D-galactose in the cytoplasm. galactose-1-phosphate uridylyltransferase, encoded by YALI0F23947g.